Tepidimicrobiaceae_MAG_08_testmultiplegenomes (TheMEMOLab/SalmonMicrobialGenomeAtlas_SMGA): Glycolysis/gluconeogenesis
Organism: an organism or community that the file does not name
23 reactions and 16 genes.

1. Acetate:CoA ligase (ADP-forming)
   Acetate + ATP + CoA => Acetyl-CoA + ADP + phosphate  (cytosol)

2. Enolase, EC 4.2.1.11
   D-Glycerate 2-phosphate <=> H2O + Phosphoenolpyruvate  (cytosol)
   Genes: Tepidimicrobiaceae_MAG_08__testmultiplegenomes.RAST.CDS.1839

3. Pyruvate Kinase, EC 2.7.1.40
   ADP + H+ + Phosphoenolpyruvate => ATP + Pyruvate  (cytosol)
   Genes: Tepidimicrobiaceae_MAG_08__testmultiplegenomes.RAST.CDS.702

4. L-Lactate Dehydrogenase, EC 1.1.1.27
   L-lactate + NAD+ <=> H+ + NADH + Pyruvate  (cytosol)
   Genes: Tepidimicrobiaceae_MAG_08__testmultiplegenomes.RAST.CDS.719

5. phosphoenolpyruvate synthase, EC 2.7.9.2
   ATP + H2O + Pyruvate => AMP + 2 H+ + Phosphoenolpyruvate + phosphate  (cytosol)
   Genes: Tepidimicrobiaceae_MAG_08__testmultiplegenomes.RAST.CDS.823

6. GTP:Pyruvate O2-Phosphotransferase
   GDP + H+ + Phosphoenolpyruvate => GTP + Pyruvate  (cytosol)
   Genes: Tepidimicrobiaceae_MAG_08__testmultiplegenomes.RAST.CDS.702

7. CTP:Pyruvate O2-Phosphotransferase
   CDP + H+ + Phosphoenolpyruvate => CTP + Pyruvate  (cytosol)
   Genes: Tepidimicrobiaceae_MAG_08__testmultiplegenomes.RAST.CDS.702

8. UTP:Pyruvate O2-Phosphotransferase
   H+ + Phosphoenolpyruvate + UDP => Pyruvate + UTP  (cytosol)
   Genes: Tepidimicrobiaceae_MAG_08__testmultiplegenomes.RAST.CDS.702

9. DATP:Pyruvate O2-Phosphotransferase, EC 2.7.1.40
   dADP + H+ + Phosphoenolpyruvate => dATP + Pyruvate  (cytosol)
   Genes: Tepidimicrobiaceae_MAG_08__testmultiplegenomes.RAST.CDS.702

10. DATP:Pyruvate O2-Phosphotransferase
   dGDP + H+ + Phosphoenolpyruvate => dGTP + Pyruvate  (cytosol)
   Genes: Tepidimicrobiaceae_MAG_08__testmultiplegenomes.RAST.CDS.702

11. beta-D-Glucose 6-phosphate ketol-isomerase, EC 5.3.1.9
   beta-D-glucose 6-phosphate <=> D-Fructose 6-phosphate  (cytosol)
   Genes: Tepidimicrobiaceae_MAG_08__testmultiplegenomes.RAST.CDS.506 or Tepidimicrobiaceae_MAG_08__testmultiplegenomes.RAST.CDS.72

12. Phosphofructokinase, EC 2.7.1.11
   ATP + D-Fructose 6-phosphate => ADP + D-Fructose 1,6-bisphosphate + H+  (cytosol)
   Genes: Tepidimicrobiaceae_MAG_08__testmultiplegenomes.RAST.CDS.703

13. Fructose-Bisphosphate Aldolase, EC 4.1.2.13
   D-Fructose 1,6-bisphosphate <=> Dihydroxyacetone phosphate + Glyceraldehyde 3-phosphate  (cytosol)
   Genes: Tepidimicrobiaceae_MAG_08__testmultiplegenomes.RAST.CDS.1474

14. Triose-Phosphate Isomerase, EC 5.3.1.1
   Dihydroxyacetone phosphate <=> Glyceraldehyde 3-phosphate  (cytosol)
   Genes: Tepidimicrobiaceae_MAG_08__testmultiplegenomes.RAST.CDS.1841

15. Glyceraldehyde-3-Phosphate Dehydrogenase, EC 1.2.1.12, 1.2.1.59
   Glyceraldehyde 3-phosphate + NAD+ + phosphate <=> 3-Phospho-D-glyceroyl phosphate + H+ + NADH  (cytosol)
   Genes: Tepidimicrobiaceae_MAG_08__testmultiplegenomes.RAST.CDS.1843

16. Phosphoglycerate Kinase, EC 2.7.2.3
   3-Phospho-D-glycerate + ATP <=> 3-Phospho-D-glyceroyl phosphate + ADP  (cytosol)
   Genes: Tepidimicrobiaceae_MAG_08__testmultiplegenomes.RAST.CDS.1842

17. Fructose-Bisphosphatase, EC 3.1.3.11
   D-Fructose 1,6-bisphosphate + H2O => D-Fructose 6-phosphate + phosphate  (cytosol)
   Genes: Tepidimicrobiaceae_MAG_08__testmultiplegenomes.RAST.CDS.1269

18. Glucose-6-Phosphate Isomerase, EC 5.3.1.9
   D-Glucose 6-phosphate <=> D-Fructose 6-phosphate  (cytosol)
   Genes: Tepidimicrobiaceae_MAG_08__testmultiplegenomes.RAST.CDS.72 or Tepidimicrobiaceae_MAG_08__testmultiplegenomes.RAST.CDS.506

19. Hexokinase (D-Glucose:ATP), EC 2.7.1.1, 2.7.1.2
   ATP + D-glucose => ADP + D-Glucose 6-phosphate + H+  (cytosol)
   Genes: Tepidimicrobiaceae_MAG_08__testmultiplegenomes.RAST.CDS.151

20. Phosphoglucomutase, EC 5.4.2.2, 5.4.2.5, 5.4.2.8
   D-Glucose 1-phosphate <=> D-Glucose 6-phosphate  (cytosol)

21. pyruvate dehydrogenase (dihydrolipoamide dehydrogenase)
   dihydrolipoamide + NAD+ => H+ + lipoamide + NADH  (cytosol)
   Genes: Tepidimicrobiaceae_MAG_08__testmultiplegenomes.RAST.CDS.864

22. Phosphofructokinase, EC 2.7.1.11, 2.7.1.144, 2.7.1.56
   ATP + D-Tagatose 6-phosphate => ADP + H+ + D-Tagatose 1,6-biphosphate  (cytosol)
   Genes: Tepidimicrobiaceae_MAG_08__testmultiplegenomes.RAST.CDS.703

23. Phosphoglycerate Mutase, EC 5.4.2.1, 5.4.2.11, 5.4.2.12
   D-Glycerate 2-phosphate <=> 3-Phospho-D-glycerate  (cytosol)
   Genes: Tepidimicrobiaceae_MAG_08__testmultiplegenomes.RAST.CDS.1541 or Tepidimicrobiaceae_MAG_08__testmultiplegenomes.RAST.CDS.1840

Genes: Tepidimicrobiaceae_MAG_08__testmultiplegenomes.RAST.CDS.1839, Tepidimicrobiaceae_MAG_08__testmultiplegenomes.RAST.CDS.1474, Tepidimicrobiaceae_MAG_08__testmultiplegenomes.RAST.CDS.1269, Tepidimicrobiaceae_MAG_08__testmultiplegenomes.RAST.CDS.506, Tepidimicrobiaceae_MAG_08__testmultiplegenomes.RAST.CDS.72, Tepidimicrobiaceae_MAG_08__testmultiplegenomes.RAST.CDS.1843, Tepidimicrobiaceae_MAG_08__testmultiplegenomes.RAST.CDS.151, Tepidimicrobiaceae_MAG_08__testmultiplegenomes.RAST.CDS.719, Tepidimicrobiaceae_MAG_08__testmultiplegenomes.RAST.CDS.864, Tepidimicrobiaceae_MAG_08__testmultiplegenomes.RAST.CDS.703, Tepidimicrobiaceae_MAG_08__testmultiplegenomes.RAST.CDS.1842, Tepidimicrobiaceae_MAG_08__testmultiplegenomes.RAST.CDS.1541, Tepidimicrobiaceae_MAG_08__testmultiplegenomes.RAST.CDS.1840, Tepidimicrobiaceae_MAG_08__testmultiplegenomes.RAST.CDS.823, Tepidimicrobiaceae_MAG_08__testmultiplegenomes.RAST.CDS.702, Tepidimicrobiaceae_MAG_08__testmultiplegenomes.RAST.CDS.1841